A KEGG organism pathway
Organism: Microbacterium sp. PAMC22086 (Prokaryotes > Bacteria > Actinomycetota > Microbacterium)
Derived from the reference map by orthology, which does not show that the pathway is active here.
Only part of this genome's gene assignments is listed here.

Reactions
(2S,4S)-4-Hydroxy-2,3,4,5-tetrahydrodipicolinate => 2,3,4,5-Tetrahydrodipicolinate. 2,3,4,5-Tetrahydrodipicolinate + NAD+ + H2O <=> (2S,4S)-4-Hydroxy-2,3,4,5-tetrahydrodipicolinate + NADH + H+ (R04198, EC 1.17.1.8). Catalysed by 4-hydroxy-tetrahydrodipicolinate reductase: dapB (KY497_10485).
(2S,4S)-4-Hydroxy-2,3,4,5-tetrahydrodipicolinate => 2,3,4,5-Tetrahydrodipicolinate. 2,3,4,5-Tetrahydrodipicolinate + NADP+ + H2O <=> (2S,4S)-4-Hydroxy-2,3,4,5-tetrahydrodipicolinate + NADPH + H+ (R04199, EC 1.17.1.8). Catalysed by 4-hydroxy-tetrahydrodipicolinate reductase: dapB.
LL-2,6-Diaminoheptanedioate <=> meso-2,6-Diaminoheptanedioate (R02735, EC 5.1.1.7). Catalysed by diaminopimelate epimerase: dapF (KY497_10595).
2,3,4,5-Tetrahydrodipicolinate => N-Succinyl-2-L-amino-6-oxoheptanedioate. Succinyl-CoA + 2,3,4,5-Tetrahydrodipicolinate + H2O <=> CoA + N-Succinyl-2-L-amino-6-oxoheptanedioate (R04365, EC 2.3.1.117). Catalysed by 2,3,4,5-tetrahydropyridine-2,6-dicarboxylate N-succinyltransferase: dapD (KY497_09130).

The pathway described above: Lysine biosynthesis - Microbacterium sp. PAMC22086
KEGG pathway mipp00300
Class: Metabolism > Amino acid metabolism
